A KEGG organism pathway
Organism: Brucella abortus A13334 (Prokaryotes > Bacteria > Alphaproteobacteria > Brucella)
The steps and any description are KEGG's general ones. This genome's genes are matched to them by orthology.

Genes:
* BAA13334_I00679: DNA polymerase III, epsilon subunit [K02342; EC 2.7.7.7]
* BAA13334_II01192: exonuclease, DNA polymerase III, epsilon subunit family [K02342; EC 2.7.7.7]
* BAA13334_II01722: DNA polymerase III subunit epsilon [K02342; EC 2.7.7.7]
* BAA13334_I02652: DNA polymerase III subunit alpha [K02337; EC 2.7.7.7]
* BAA13334_I00422: DNA polymerase III subunit gamma/tau [K02343; EC 2.7.7.7]
* BAA13334_I02391: DNA polymerase III subunit delta [K02341; EC 2.7.7.7]
* BAA13334_I00704: DNA polymerase III, delta subunit [K02340; EC 2.7.7.7]
* BAA13334_I02861: DNA polymerase III subunit chi [K02339; EC 2.7.7.7]
* BAA13334_I00472: DNA polymerase III subunit beta [K02338; EC 2.7.7.7]
* BAA13334_I03207: replicative DNA helicase [K02314; EC 5.6.2.3]
* BAA13334_I01608: DNA primase [K02316; EC 2.7.7.101]
* BAA13334_I02210: single-stranded DNA-binding protein [K03111]
* BAA13334_I03162: ribonuclease H [K03469; EC 3.1.26.4]
* BAA13334_I03306: ribonuclease HII [K03470; EC 3.1.26.4]
* BAA13334_I00271: DNA polymerase I [K02335; EC 2.7.7.7]
* BAA13334_I01706: DNA ligase, NAD-dependent [K01972; EC 6.5.1.2]

Name of this pathway: DNA replication - Brucella abortus A13334
KEGG pathway baa03030
Class: Genetic Information Processing > Replication and repair
